One subsystem of Gut microbiome atlas model msp_0733, a genome-scale metabolic model of Roseburia sp. CAG:471 (metagenomic species pangenome msp_0733): 7 reactions.
The model file names no subsystems; reactions are grouped by the subsystem or pathway that their identifiers have in BiGG, VMH, KEGG or MetaCyc, so a group may be only a fragment of its pathway.

reaction | equation | compartment | EC | gene rule | PMID
ATP:pyridoxal 5'-phosphotransferase | ATP + Pyridoxal => ADP + Pyridoxal phosphate | cytosol | 2.7.1.35 | - | -
ATP:pyridoxal 5'-phosphotransferase | ATP + Pyridoxol => ADP + Pyridoxine phosphate | cytosol | 2.7.1.35 | - | -
ATP:pyridoxal 5'-phosphotransferase | ATP + PM => ADP + Pyridoxamine phosphate | cytosol | 2.7.1.35 | - | -
O-Phospho-4-hydroxy-L-threonine:2-oxoglutarate aminotransferase | 2-Oxoglutarate + 4-(Phosphonooxy)-threonine <=> L-Glutamate + 2-Oxo-3-hydroxy-4-phosphobutanoate | cytosol | 2.6.1.52 | - | -
O-Phospho-4-hydroxy-L-threonine phospho-lyase (adding water) | H2O + 4-(Phosphonooxy)-threonine => Phosphate + H+ + 4-Hydroxy-L-threonine | cytosol | 4.2.3.1 | - | -
NAD-dependent threonine 4-phosphate dehydrogenase | NAD + 4-(Phosphonooxy)-threonine <=> NADH + H+ + 2-Amino-3-oxo-4-phosphonooxybutyrate | cytosol | 1.1.1.262 | - | -
rxn05116 | H+ + 2-Amino-3-oxo-4-phosphonooxybutyrate => CO2 + 3-Amino-2-oxopropyl phosphate | cytosol | - | - | -

Subsystem: Vitamin B6 metabolism